Drug metabolism - other enzymes in Streptococcus pyogenes M1 GAS
Subsystem of 160490.10 (emmamglass/PATHGENN), a genome-scale metabolic model of Streptococcus pyogenes M1 GAS. It holds 9 reactions and 11 genes.
The model file names no subsystems; reactions are grouped by the subsystem or pathway that their identifiers have in BiGG, VMH, KEGG or MetaCyc, so a group may be only a fragment of its pathway.
Identifiers like sagp:V193_04415 are KEGG genes, often of other species, which seem to stand in for this genome's matching genes.

1. 5'-deoxy-5-fluorocytidine aminohydrolase (rxn11749_c), EC 3.5.4.5
   5'-Deoxy-5-fluorocytidine + H2O + H+ <-> Doxifluridine + NH3  (cytosol)
   Genes: sagp:V193_04415 or spy:SPy_1230

2. ATP:5-fluorodeoxyuridine 5'-phosphotransferase (rxn11761_c), EC 2.7.1.21
   Floxuridine + ATP <-> 5-Fluorodeoxyuridine monophosphate + ADP + H+  (cytosol)
   Genes: spy:SPy_1140

3. 5-fluorouridine:phosphate alpha-D-ribosyltransferase (rxn11757_c), EC 2.4.2.3
   5-FU + Ribose 1-phosphate -> 5-Fluorouridine + Phosphate  (cytosol)
   Genes: spy:SPy_1869 or atm:ANT_25940

4. ATP:5-fluorouridine 5'-phosphotransferase (rxn11760_c), EC 2.7.1.48
   5-Fluorouridine + ATP <-> 5-Fluorouridine monophosphate + ADP + H+  (cytosol)
   Genes: sds:SDEG_1288 or spy:SPy_1368

5. 6-Methylthiopurine 5'-Monophosphate Ribonucleotide:Diphosphate Phospho-D-Ribosyltransferase (rxn11766_c), EC 2.4.2.8
   6-Methylmercaptopurine + PRPP <-> 6-Methylthioinosine-5'-monophosphate + PPi + H+  (cytosol)
   Genes: spz:M5005_Spy0012

6. 6-Thioinosine 5'-Monophosphate:Diphosphate Phospho-D-Ribosyltransferase (rxn11765_c), EC 2.4.2.8
   Mercaptopurine + PRPP <-> 6-Thioinosine 5'-monophosphate + PPi + H+  (cytosol)
   Genes: spz:M5005_Spy0012

7. 6-thioinosine 5'-monophosphate:NAD+ oxidoreductase (rxn11768_c), EC 1.1.1.205
   6-Thioinosine 5'-monophosphate + H2O + NAD <-> 6-Thioxanthine 5'-monophosphate + NADH + H+  (cytosol)
   Genes: hwa:HQ_2382A or spy:SPy_2206

8. 6-Thioxanthine 5'-Monophosphate:L-Glutamine Amido-Ligase (Amp-Forming) (rxn11772_c), EC 6.3.5.2
   H2O + ATP + L-Glutamine + 6-Thioxanthine 5'-monophosphate <-> 6-Thioguanosine monophosphate + PPi + AMP + L-Glutamate + 3 H+  (cytosol)
   Genes: spy:SPy_1204

9. 6-Thioguanosine Monophosphate:Diphosphate Phospho-D-Ribosyltransferase (rxn11773_c), EC 2.4.2.8
   Thioguanine + PRPP <-> 6-Thioguanosine monophosphate + PPi + H+  (cytosol)
   Genes: spz:M5005_Spy0012